Glycine, serine and threonine metabolism in an organism or community that the file does not name
Subsystem of MGYG000316425.gff (ParkinsonLab/ChickenGIT_modeling), a genome-scale metabolic model of an organism or community that the file does not name. It holds 4 reactions.
The model file names no subsystems; reactions are grouped by the subsystem or pathway that their identifiers have in BiGG, VMH, KEGG or MetaCyc, so a group may be only a fragment of its pathway.

1. L-serine ammonia-lyase (rxn00165_c0), EC 4.3.1.17, 4.2.1.13
   L-Serine => Pyruvate + NH3  (cytosol)

2. ATP:L-aspartate 4-phosphotransferase (rxn00337_c0), EC 2.7.2.4
   ATP + L-Aspartate <=> ADP + 4-Phospho-L-aspartate  (cytosol)

3. L-Aspartate-4-semialdehyde:NADP+ oxidoreductase (phosphorylating) (rxn01643_c0), EC 1.2.1.11
   Phosphate + NADP + L-Aspartate4-semialdehyde <=> H+ + NADPH + 4-Phospho-L-aspartate  (cytosol)

4. Succinyl-CoA:glycine C-succinyl-transferase(decarboxylating) (rxn00599_c0), EC 2.3.1.37
   H+ + Glycine + Succinyl-CoA => CoA + CO2 + 5-Aminolevulinate  (cytosol)